Fatty acid elongation in an organism or community that the file does not name
Subsystem of bin58.mdl (vicru93/Community-scale-metabolic-modelling-in-AD), a genome-scale metabolic model of an organism or community that the file does not name. It holds 6 reactions and 1 gene.
The model file names no subsystems; reactions are grouped by the subsystem or pathway that their identifiers have in BiGG, VMH, KEGG or MetaCyc, so a group may be only a fragment of its pathway.

- CoA + 3-Oxooctanoyl-CoA => Acetyl-CoA + Hexanoyl-CoA in the cytosol. Hexanoyl-CoA:acetyl-CoA C-acyltransferase (EC 2.3.1.16), encoded by bin58.fa_assembly.RAST.CDS.43.
- Acetyl-CoA + Butyryl-CoA <=> CoA + 3-Oxohexanoyl-CoA in the cytosol. butanoyl-CoA:acetyl-CoA C-butanoyltransferase (EC 2.3.1.16, 2.3.1.9), encoded by bin58.fa_assembly.RAST.CDS.43 or bin58.fa_assembly.RAST.CDS.43.
- CoA + 3-Oxodecanoyl-CoA => Acetyl-CoA + Octanoyl-CoA in the cytosol. Octanoyl-CoA:acetyl-CoA C-acyltransferase (EC 2.3.1.16), encoded by bin58.fa_assembly.RAST.CDS.43.
- CoA + 3-Oxopalmitoyl-CoA => Acetyl-CoA + Myristoyl-CoA in the cytosol. myristoyl-CoA:acetylCoA C-myristoyltransferase (EC 2.3.1.16, 2.3.1.155), encoded by bin58.fa_assembly.RAST.CDS.43.
- CoA + 3-Oxododecanoyl-CoA => Acetyl-CoA + Decanoyl-CoA in the cytosol. Decanoyl-CoA:acetyl-CoA C-acyltransferase (EC 2.3.1.16), encoded by bin58.fa_assembly.RAST.CDS.43.
- CoA + 3-Oxotetradecanoyl-CoA => Acetyl-CoA + Lauroyl-CoA in the cytosol. Lauroyl-CoA:acetyl-CoA C-acyltransferase (EC 2.3.1.16), encoded by bin58.fa_assembly.RAST.CDS.43.